Pyrimidine metabolism in an organism or community that the file does not name
Subsystem of model_pulcherrima_curado (saranicolesousa/S4WC), a genome-scale metabolic model of an organism or community that the file does not name. It holds 55 reactions and 22 genes.
The model file names no subsystems; reactions are grouped by the subsystem or pathway that their identifiers have in BiGG, VMH, KEGG or MetaCyc, so a group may be only a fragment of its pathway.

reaction | equation | compartment | EC | gene rule | PMID
UF01353_C: dGTP:uridine 5'-phosphotransferase (2.7.1.48) | dGTP(4-) + uridine => dGDP(3-) + H+ + UMP(2-) | cytosol | 2.7.1.48 | QBM87314.1 | -
UF01365_C: dUTP:uridine 5'-phosphotransferase (2.7.1.48) | dUTP(4-) + uridine <=> dUDP(3-) + H+ + UMP(2-) | cytosol | 2.7.1.48 | QBM87314.1 | -
UF01446_C: ATP:dUMP phosphotransferase (2.7.4.4|2.7.4.9) | ATP(4-) + dUMP(2-) <=> ADP(3-) + dUDP(3-) | cytosol | 2.7.4.4, 2.7.4.9 | QBM90839.1 | -
UF01410_C: ATP:CMP phosphotransferase (2.7.4.14|2.7.4.25) | ATP(4-) + CMP(2-) <=> ADP(3-) + CDP(3-) | cytosol | 2.7.4.14, 2.7.4.25 | QBM86796.1 | -
UF01411_C: ATP:dCMP phosphotransferase (2.7.4.14|2.7.4.25) | ATP(4-) + dCMP(2-) <=> ADP(3-) + dCDP(3-) | cytosol | 2.7.4.14, 2.7.4.25 | QBM86796.1 | -
UF01450_C: ATP:UDP phosphotransferase (2.7.4.6) | ATP(4-) + UDP(3-) <=> ADP(3-) + UTP(4-) | cytosol | 2.7.4.6 | QBM88221.1 | -
UF01451_C: ATP:CDP phosphotransferase (2.7.4.6) | ATP(4-) + CDP(3-) <=> ADP(3-) + CTP(4-) | cytosol | 2.7.4.6 | QBM88221.1 | -
UF01452_C: ATP:dTDP phosphotransferase (2.7.4.6) | ATP(4-) + dTDP(3-) <=> ADP(3-) + dTTP(4-) | cytosol | 2.7.4.6 | QBM88221.1 | -
UF01454_C: ATP:dUDP phosphotransferase (2.7.4.6) | ATP(4-) + dUDP(3-) <=> ADP(3-) + dUTP(4-) | cytosol | 2.7.4.6 | QBM88221.1 | -
UF01455_C: ATP:dCDP phosphotransferase (2.7.4.6) | ATP(4-) + dCDP(3-) <=> ADP(3-) + dCTP(4-) | cytosol | 2.7.4.6 | QBM88221.1 | -
UF01461_C: ATP:dTMP phosphotransferase (2.7.4.9|2.7.4.12) | ATP(4-) + dTMP(2-) <=> ADP(3-) + dTDP(3-) | cytosol | 2.7.4.9, 2.7.4.12 | QBM90839.1 | -
UF01838_C: dTDP phosphohydrolase (3.6.1.5) | dTDP(3-) + H2O => dTMP(2-) + H+ + phosphate | cytosol | 3.6.1.5 | QBM90410.1 | -
UF01348_C: dCTP:uridine 5'-phosphotransferase (2.7.1.48) | dCTP(4-) + uridine => dCDP(3-) + H+ + UMP(2-) | cytosol | 2.7.1.48 | QBM87314.1 | -
UF01413_C: UMP/CMP kinase (2.7.4.14|2.7.4.4) | ATP(4-) + UMP(2-) => ADP(3-) + UDP(3-) | cytosol | 2.7.4.14, 2.7.4.4 | QBM86796.1 | -
UF00458_C: 2'-Deoxyuridine 5'-diphosphate:oxidized-thioredoxin 2'-oxidoreductase (1.17.4.1) | reduced thioredoxin + UDP(3-) => dUDP(3-) + H2O + oxidized thioredoxin | cytosol | 1.17.4.1 | QBM85920.1 | -
UF00813_C: NADPH:oxidized-thioredoxin oxidoreductase (1.8.1.9) | NADPH(4-) + oxidized thioredoxin + H+ => NADP(3-) + reduced thioredoxin | cytosol | 1.8.1.9 | QBM86622.1 | -
UF00457_C: 2'-Deoxycytidine diphosphate:oxidized-thioredoxin 2'-oxidoreductase (1.17.4.1) | CDP(3-) + reduced thioredoxin => dCDP(3-) + H2O + oxidized thioredoxin | cytosol | 1.17.4.1 | QBM85920.1 | -
UF01844_C: UDP phosphohydrolase (3.6.1.5|3.6.1.6) | H2O + UDP(3-) => H+ + phosphate + UMP(2-) | cytosol | 3.6.1.5, 3.6.1.6 | QBM90410.1 | -
UF01355_C: dCTP:cytidine 5'-phosphotransferase (2.7.1.48) | cytidine + dCTP(4-) => CMP(2-) + dCDP(3-) + H+ | cytosol | 2.7.1.48 | QBM87314.1 | -
UF01643_C: cytidine-5'-monophosphate phosphohydrolase (3.1.3.5|3.1.3.91) | CMP(2-) + H2O => cytidine + phosphate | cytosol | 3.1.3.5, 3.1.3.91 | QBM86893.1 | -
UF01349_C: ATP:cytidine 5'-phosphotransferase (2.7.1.48) | ATP(4-) + cytidine => ADP(3-) + CMP(2-) + H+ | cytosol | 2.7.1.48 | QBM87314.1 | -
UF01350_C: GTP:cytidine 5'-phosphotransferase (2.7.1.48) | cytidine + GTP(4-) => CMP(2-) + GDP(3-) + H+ | cytosol | 2.7.1.48 | QBM87314.1 | -
UF01351_C: dATP:cytidine 5'-phosphotransferase (2.7.1.48) | cytidine + dATP(4-) => CMP(2-) + dADP(3-) + H+ | cytosol | 2.7.1.48 | QBM87314.1 | -
UF01352_C: ITP:cytidine 5'-phosphotransferase (2.7.1.48) | cytidine + ITP(4-) => CMP(2-) + H+ + IDP(3-) | cytosol | 2.7.1.48 | QBM87314.1 | -
UF01359_C: UTP:cytidine 5'-phosphotransferase (2.7.1.48) | cytidine + UTP(4-) => CMP(2-) + H+ + UDP(3-) | cytosol | 2.7.1.48 | QBM87314.1 | -
UF01362_C: dUTP:cytidine 5'-phosphotransferase (2.7.1.48) | cytidine + dUTP(4-) => CMP(2-) + dUDP(3-) + H+ | cytosol | 2.7.1.48 | QBM87314.1 | -
UF01363_C: dGTP:cytidine 5'-phosphotransferase (2.7.1.48) | cytidine + dGTP(4-) => CMP(2-) + dGDP(3-) + H+ | cytosol | 2.7.1.48 | QBM87314.1 | -
UF01364_C: dTTP:cytidine 5'-phosphotransferase (2.7.1.48) | cytidine + dTTP(4-) => CMP(2-) + dTDP(3-) + H+ | cytosol | 2.7.1.48 | QBM87314.1 | -
UF01830_C: dUTP nucleotidohydrolase (3.6.1.9|3.6.1.19|3.6.1.23) | dUTP(4-) + H2O => dUMP(2-) + H+ + diphosphate(3-) | cytosol | 3.6.1.9, 3.6.1.19, 3.6.1.23 | QBM87980.1 | -
UF00841_C: 5.10-Methylenetetrahydrofolate:dUMP C-methyltransferase (2.1.1.45)_1_1_1_1_1_1_1_1_1_1_0_0_0_0_0 | dUMP(2-) + (6R)-5,10-methylenetetrahydrofolate(2-) => dihydrofolate(2-) + dTMP(2-) | cytosol | 2.1.1.45 | - | -
UF00830_C: 5.10-methylenetetrahydrofolate.NADPH:dUMP C-methyltransferase (2.1.1.148)_0_0_0_0_0_0_0_0_0_0_1_1_1_1_1_0_0_0_0_0_0_0_0_0_0 | dUMP(2-) + H+ + (6R)-5,10-methylenetetrahydrofolate(2-) + NADPH(4-) => dTMP(2-) + NADP(3-) + (6S)-5,6,7,8-tetrahydrofolate | cytosol | 2.1.1.148 | QBM87814.1 or QBM86169.1 | -
UF01123_C: Orotidine-5'-phosphate:diphosphate phospho-D-ribosyl-transferase (2.4.2.10) | orotate + 5-O-phosphonato-alpha-D-ribofuranosyl diphosphate(5-) <=> orotidine 5'-phosphate(3-) + diphosphate(3-) | cytosol | 2.4.2.10 | QBM87265.1 | -
UF01887_C: orotidine-5'-phosphate carboxy-lyase (UMP-forming) (4.1.1.23) | H+ + orotidine 5'-phosphate(3-) => CO2 + UMP(2-) | cytosol | 4.1.1.23 | QBM86196.1 | -
UF01356_C: dTTP:uridine 5'-phosphotransferase (2.7.1.48) | dTTP(4-) + uridine => dTDP(3-) + H+ + UMP(2-) | cytosol | 2.7.1.48 | QBM87314.1 | -
UF01842_C: dTTP nucleotidohydrolase (3.6.1.5) | dTTP(4-) + H2O => dTDP(3-) + H+ + phosphate | cytosol | 3.6.1.5 | QBM90410.1 | -
UF01841_C: CDP phosphohydrolase (3.6.1.5) | CTP(4-) + H2O => CDP(3-) + H+ + phosphate | cytosol | 3.6.1.5 | QBM90410.1 | -
UF01837_C: CDP phosphohydrolase (3.6.1.5) | CDP(3-) + H2O => CMP(2-) + H+ + phosphate | cytosol | 3.6.1.5 | QBM90410.1 | -
UF01354_C: UTP:uridine 5'-phosphotransferase (2.7.1.48) | uridine + UTP(4-) => H+ + UDP(3-) + UMP(2-) | cytosol | 2.7.1.48 | QBM87314.1 | -
UF01843_C: UTP phosphohydrolase (3.6.1.5|3.6.1.39) | H2O + UTP(4-) => H+ + phosphate + UDP(3-) | cytosol | 3.6.1.5, 3.6.1.39 | QBM90410.1 | -
UF02376_C: UTP:L-glutamine amido-ligase (ADP-forming) (6.3.4.2) | ATP(4-) + L-glutamine zwitterion + H2O + UTP(4-) => ADP(3-) + CTP(4-) + L-glutamate + 2 H+ + phosphate | cytosol | 6.3.4.2 | QBM88679.1 | -
UF01357_C: ITP:uridine 5'-phosphotransferase (2.7.1.48) | ITP(4-) + uridine => H+ + IDP(3-) + UMP(2-) | cytosol | 2.7.1.48 | QBM87314.1 | -
UF01358_C: dATP:uridine 5'-phosphotransferase (2.7.1.48) | dATP(4-) + uridine => dADP(3-) + H+ + UMP(2-) | cytosol | 2.7.1.48 | QBM87314.1 | -
UF01360_C: ATP:uridine 5'-phosphotransferase (2.7.1.48) | ATP(4-) + uridine => ADP(3-) + H+ + UMP(2-) | cytosol | 2.7.1.48 | QBM87314.1 | -
UF01361_C: GTP:uridine 5'-phosphotransferase (2.7.1.48) | GTP(4-) + uridine => GDP(3-) + H+ + UMP(2-) | cytosol | 2.7.1.48 | QBM87314.1 | -
UF01398_C: ATP:pseudouridine 5'-phosphotransferase (2.7.1.83) | pseudouridine + ATP(4-) => pseudouridine 5'-phosphate(2-) + ADP(3-) + H+ | cytosol | 2.7.1.83 | QBM89407.1 | -
UF01413_M: UMP/CMP kinase (2.7.4.14|2.7.4.4) | ATP(4-) + UMP(2-) => ADP(3-) + UDP(3-) | mitochondrion | 2.7.4.14, 2.7.4.4 | QBM86796.1 | -
UF01450_M: ATP:UDP phosphotransferase (2.7.4.6) | ATP(4-) + UDP(3-) <=> ADP(3-) + UTP(4-) | mitochondrion | 2.7.4.6 | QBM88221.1 | -
UF01795_C: dCMP aminohydrolase (3.5.4.12) | dCMP(2-) + H2O + H+ => dUMP(2-) + ammonium | cytosol | 3.5.4.12 | QBM87898.1 | -
UF02386_C: HCO3-:L-glutamine amido-ligase (ADP-forming. carbamate-phosphorylating) (6.3.5.5) | 2 ATP(4-) + L-glutamine zwitterion + H2O + hydrogencarbonate => 2 ADP(3-) + carbamoyl phosphate(2-) + L-glutamate + 2 H+ + phosphate | cytosol | 6.3.5.5 | QBM87911.1 | -
UF00860_C: carbamoyl-phosphate:L-aspartate carbamoyltransferase (2.1.3.2) | L-aspartate + carbamoyl phosphate(2-) => N-carbamoyl-L-aspartate(2-) + H+ + phosphate | cytosol | 2.1.3.2 | QBM87911.1 | -
UF01785_C: (S)-dihydroorotate amidohydrolase (3.5.2.3) | N-carbamoyl-L-aspartate(2-) + H+ <=> (S)-dihydroorotate + H2O | cytosol | 3.5.2.3 | QBM88223.1 | -
UF00665_CM: (S)-dihydroorotate:quinone oxidoreductase (1.3.5.2) | (S)-dihydroorotate [cytosol] + ubiquinone-6 [mitochondrion] => orotate [cytosol] + ubiquinol-6 [mitochondrion] | several | 1.3.5.2 | QBM89605.1 | -
UF01120_C: deoxyuridine:orthophosphate 2-deoxy-D-ribosyltransferase (2.4.2.1|2.4.2.2|2.4.2.3|2.4.2.4) | 2'-deoxyuridine + phosphate => 2-deoxy-alpha-D-ribose 1-phosphate(2-) + uracil | cytosol | 2.4.2.1, 2.4.2.2, 2.4.2.3, 2.4.2.4 | QBM86615.1 | -
UF02108_C: uracil hydro-lyase (adding D-ribose 5-phosphate pseudouridine-5'-phosphate-forming) (4.2.1.70) | aldehydo-D-ribose 5-phosphate(2-) + uracil => H2O + pseudouridine 5'-phosphate(2-) | cytosol | 4.2.1.70, 5.4.99.-, 5.4.99.25, 5.4.99.44, 5.4.99.45 | QBM85767.1 | -
UF01793_C: Cytosine aminohydrolase (3.5.4.1) | cytosine + H2O + H+ => ammonium + uracil | cytosol | 3.5.4.1 | QBM89622.1 | -